Transport, solvent extrusion in an organism or community that the file does not name
Subsystem of P2_A11 (Mvgnu/glyclact), a genome-scale metabolic model of an organism or community that the file does not name. It holds 15 reactions and 10 genes.
The model file names no subsystems; reactions are grouped by the subsystem or pathway that their identifiers have in BiGG, VMH, KEGG or MetaCyc, so a group may be only a fragment of its pathway.

1. Ampicilin  transport out via proton antiport TtgABC system  periplasmexternal
   Ampicillin [periplasm] + H+ [periplasm] => Ampicillin [extracellular space] + H+ [cytosol]
   Genes: (BBACCPMK_00553 and BBACCPMK_00554 and BBACCPMK_00555) or (BBACCPMK_01977 and BBACCPMK_01978 and BBACCPMK_01979)

2. Chloramphenicol extrusion
   Chloramphenicol [cytosol] + H+ [periplasm] => Chloramphenicol [extracellular space] + H+ [cytosol]
   Genes: (BBACCPMK_00553 and BBACCPMK_00554 and BBACCPMK_00555) or (BBACCPMK_01977 and BBACCPMK_01978 and BBACCPMK_01979)

3. Formaldehyde extrusion pump
   Formaldehyde [cytosol] + H+ [periplasm] => Formaldehyde [extracellular space] + H+ [cytosol]
   Genes: BBACCPMK_01425 and BBACCPMK_02561

4. Formaldehyde extrusion  pp
   Formaldehyde [cytosol] + H+ [periplasm] => Formaldehyde [periplasm] + H+ [cytosol]
   Genes: BBACCPMK_01049

5. Indole transport out via proton antiport  cytosolexternal
   H+ [periplasm] + Indole [cytosol] => H+ [cytosol] + Indole [extracellular space]
   Genes: (BBACCPMK_00553 and BBACCPMK_00554 and BBACCPMK_00555) or (BBACCPMK_01977 and BBACCPMK_01978 and BBACCPMK_01979)

6. Indole transport out via proton antiport  periplasmexternal
   H+ [periplasm] + Indole [periplasm] => H+ [cytosol] + Indole [extracellular space]
   Genes: (BBACCPMK_00553 and BBACCPMK_00554 and BBACCPMK_00555) or (BBACCPMK_01977 and BBACCPMK_01978 and BBACCPMK_01979)

7. M xylene  transport out via proton antiport  cytosolexternal
   H+ [periplasm] + M-Xylene [cytosol] => H+ [cytosol] + M-Xylene [extracellular space]
   Genes: (BBACCPMK_00553 and BBACCPMK_00554 and BBACCPMK_00555) or (BBACCPMK_01977 and BBACCPMK_01978 and BBACCPMK_01979)

8. M xylene transport out via proton antiport  periplasmexternal
   H+ [periplasm] + M-Xylene [periplasm] => H+ [cytosol] + M-Xylene [extracellular space]
   Genes: (BBACCPMK_00553 and BBACCPMK_00554 and BBACCPMK_00555) or (BBACCPMK_01977 and BBACCPMK_01978 and BBACCPMK_01979)

9. P xylene  transport out via proton antiport  cytosolexternal
   H+ [periplasm] + P-methyltoluene [cytosol] => H+ [cytosol] + P-methyltoluene [extracellular space]
   Genes: (BBACCPMK_00553 and BBACCPMK_00554 and BBACCPMK_00555) or (BBACCPMK_01977 and BBACCPMK_01978 and BBACCPMK_01979)

10. P xylene transport out via proton antiport  periplasmexternal
   H+ [periplasm] + P-methyltoluene [periplasm] => H+ [cytosol] + P-methyltoluene [extracellular space]
   Genes: (BBACCPMK_00553 and BBACCPMK_00554 and BBACCPMK_00555) or (BBACCPMK_01977 and BBACCPMK_01978 and BBACCPMK_01979)

11. Toluene  transport out via proton antiport  cytosolexternal
   H+ [periplasm] + Toluene [cytosol] => H+ [cytosol] + Toluene [extracellular space]
   Genes: (BBACCPMK_00553 and BBACCPMK_00554 and BBACCPMK_00555) or (BBACCPMK_01977 and BBACCPMK_01978 and BBACCPMK_01979)

12. Toluene  transport out via proton antiport  cytosolperiplasm
   H+ [periplasm] + Toluene [cytosol] => H+ [cytosol] + Toluene [periplasm]
   Genes: BBACCPMK_01976

13. Toluene transport out via proton antiport  periplasmexternal
   H+ [periplasm] + Toluene [periplasm] => H+ [cytosol] + Toluene [extracellular space]
   Genes: (BBACCPMK_00553 and BBACCPMK_00554 and BBACCPMK_00555) or (BBACCPMK_01977 and BBACCPMK_01978 and BBACCPMK_01979)

14. Tetracycline transport via TtgABC  system
   H+ [periplasm] + Tetracycline [cytosol] => H+ [cytosol] + Tetracycline [extracellular space]
   Genes: (BBACCPMK_00553 and BBACCPMK_00554 and BBACCPMK_00555) or (BBACCPMK_01977 and BBACCPMK_01978 and BBACCPMK_01979)

15. Tetracycline Efflux  MSF
   H+ [periplasm] + Tetracycline [cytosol] => H+ [cytosol] + Tetracycline [periplasm]
   Genes: BBACCPMK_01976